Chloroalkane and chloroalkene degradation in Escherichia coli (strain 'clone D i14')
Subsystem of Path2Models BMID000000142665, a genome-scale metabolic model of Escherichia coli (strain 'clone D i14'). It holds 2 reactions and 4 genes.
The model assigns no subsystems; reactions are grouped by the KEGG pathway of their KEGG reaction, so a group may be only a fragment of its pathway. Arrows are two-way because the pipeline did not curate directions.

1. trans-3-Chloro-2-propene-1-ol:NAD+ oxidoreductase (MNXR15972_i), EC 1.1.1.1
   H(+) + NADH(2-) + trans-3-Chloroallyl aldehyde ⇌ 3-chloroprop-2-en-1-ol + NAD(+)  (intracellular)
   Genes: i14_0447 or i14_1537 or i14_1734 or i14_4075
   KEGG R05233

2. cis-3-chloro-2-propene-1-ol:NAD+ oxidoreductase (MNXR15973_i), EC 1.1.1.1
   H(+) + NADH(2-) + cis-3-Chloroallyl aldehyde ⇌ cis-3-chloroprop-2-en-1-ol + NAD(+)  (intracellular)
   Genes: i14_0447 or i14_1537 or i14_1734 or i14_4075
   KEGG R05234

Genes: i14_0447, i14_1537, i14_1734, i14_4075